Pentose phosphate pathway in Paracoccus denitrificans
Subsystem of Paracoccus_lumpedNitrification_completeMedia (Riemer1818/cattlelyst_models_2021), a genome-scale metabolic model of Paracoccus denitrificans. It holds 16 reactions and 20 genes.
The model file names no subsystems; reactions are grouped by the subsystem or pathway that their identifiers have in BiGG, VMH, KEGG or MetaCyc, so a group may be only a fragment of its pathway.

1. ATP:D-ribose 5-phosphotransferase, EC 2.7.1.15
   ATP + D-Ribose <-> ADP + H+ + ribose-5-phosphate  (cytosol_0)
   Genes: fig|266.10.peg.5087 or fig|266.10.peg.2976

2. ATP D ribose 5 phosphate diphosphotransferase, EC 2.7.6.1
   ATP + ribose-5-phosphate <-> AMP + H+ + PRPP  (cytosol_0)
   Genes: fig|266.10.peg.3804

3. Sedoheptulose 7 phosphate D glyceraldehyde 3 phosphate glycolaldehyde transferase, EC 2.2.1.1
   Glyceraldehyde3-phosphate + Sedoheptulose7-phosphate <-> ribose-5-phosphate + D-Xylulose5-phosphate  (cytosol_0)
   Genes: fig|266.10.peg.4053 or fig|266.10.peg.3127

4. D-Ribose 1,5-phosphomutase, EC 5.4.2.2, 5.4.2.7
   Ribose 1-phosphate <-> ribose-5-phosphate  (cytosol_0)
   Genes: fig|266.10.peg.4997 or fig|266.10.peg.3932

5. D-Ribulose-5-phosphate 3-epimerase, EC 5.1.3.1
   D-Ribulose5-phosphate <-> D-Xylulose5-phosphate  (cytosol_0)
   Genes: fig|266.10.peg.2308 or fig|266.10.peg.4542

6. ATP R glycerate 2 phosphotransferase, EC 2.7.1.-, 2.7.1.165, 2.7.1.31
   ATP + Glycerate <-> ADP + H+ + 2-Phospho-D-glycerate  (cytosol_0)
   Genes: fig|266.10.peg.1803 or fig|266.10.peg.3613

7. 2-Deoxy-D-ribose 1-phosphate 1,5-phosphomutase, EC 5.4.2.7
   deoxyribose-1-phosphate <-> deoxyribose-5-phosphate  (cytosol_0)
   Genes: fig|266.10.peg.4997 or fig|266.10.peg.3932

8. 2 deoxy D ribose 5 phosphate acetaldehyde lyase D glyceraldehyde 3 phosphate forming, EC 4.1.2.4
   deoxyribose-5-phosphate <-> Acetaldehyde + Glyceraldehyde3-phosphate  (cytosol_0)
   Genes: fig|266.10.peg.1968

9. 2 dehydro 3 deoxy D gluconate 6 phosphate D glyceraldehyde 3 phosphate lyase, EC 4.1.2.-, 4.1.2.14
   2-Keto-3-deoxy-6-phosphogluconate <-> Pyruvate + Glyceraldehyde3-phosphate  (cytosol_0)
   Genes: fig|266.10.peg.3096 and fig|266.10.peg.3096

10. sedoheptulose 7 phosphate D glyceraldehyde 3 phosphate glyceronetransferase, EC 2.2.1.2
   Glyceraldehyde3-phosphate + Sedoheptulose7-phosphate <-> D-fructose-6-phosphate + D-Erythrose4-phosphate  (cytosol_0)
   Genes: fig|266.10.peg.2384 or fig|266.10.peg.2836

11. Deoxyribokinase, EC 2.7.1.15
   ADP + H+ + deoxyribose-5-phosphate <-> ATP + Thyminose  (cytosol_0)
   Genes: fig|266.10.peg.2976 or fig|266.10.peg.5087

12. ATP:D-Gluconate 6-phosphotransferase, EC 2.7.1.12
   ATP + GLCN <-> ADP + H+ + 6-Phospho-D-gluconate  (cytosol_0)
   Genes: fig|266.10.peg.3775 or fig|266.10.peg.3775

13. 6 Phospho D gluconate hydro lyase2 dehydro 3 deoxy 6 phospho D gluconate forming, EC 4.2.1.12
   6-Phospho-D-gluconate -> H2O + 2-Keto-3-deoxy-6-phosphogluconate  (cytosol_0)
   Genes: fig|266.10.peg.1388

14. 6-Phospho-D-gluconate:NADP+ 2-oxidoreductase (decarboxylating), EC 1.1.1.351, 1.1.1.44
   NADP + 6-Phospho-D-gluconate -> NADPH + CO2 + D-Ribulose5-phosphate  (cytosol_0)
   Genes: fig|266.10.peg.5171

15. beta-D-Glucose-6-phosphate:NADP+ 1-oxoreductase, EC 1.1.1.49
   NADP + beta-D-Glucose 6-phosphate <-> NADPH + H+ + 6-phospho-D-glucono-1-5-lactone  (cytosol_0)
   Genes: fig|266.10.peg.1391

16. 6-Phospho-D-glucono-1,5-lactone lactonohydrolase, EC 3.1.1.31
   H2O + 6-phospho-D-glucono-1-5-lactone -> H+ + 6-Phospho-D-gluconate  (cytosol_0)
   Genes: fig|266.10.peg.1392